Phenylalanine, tyrosine and tryptophan biosynthesis in Mesoplasma florum L1
Subsystem of KBase model GCF_000008305.1, a genome-scale metabolic model of Mesoplasma florum L1. It holds 8 reactions.
The model file names no subsystems; reactions are grouped by the subsystem or pathway that their identifiers have in BiGG, VMH, KEGG or MetaCyc, so a group may be only a fragment of its pathway.

- H2O + Phosphoenolpyruvate + D-Erythrose4-phosphate → Phosphate + DAHP in the cytosol. Phosphoenolpyruvate:D-erythrose-4-phosphate C-(1-carboxyvinyl)transferase (phosphate hydrolysing, 2-carboxy-2-oxoethyl-forming) (EC 2.5.1.54, 4.1.2.15), no gene assigned. KEGG R01826.
- DAHP → Phosphate + 5-Dehydroquinate in the cytosol. 2-Dehydro-3-deoxy-D-arabino-heptonate 7-phosphate phosphate-lyase (cyclyzing) (EC 4.2.3.4), no gene assigned. KEGG R03083.
- 5-Dehydroquinate → H2O + 3-Dehydroshikimate in the cytosol. 3-Dehydroquinate hydro-lyase (EC 4.2.1.10), no gene assigned. KEGG R03084.
- NADPH + H+ + 3-Dehydroshikimate → NADP + Shikimate in the cytosol. Shikimate:NADP+ 3-oxidoreductase (EC 1.1.1.25, 1.1.1.282), no gene assigned. KEGG R02413.
- ATP + Shikimate → ADP + H+ + 3-phosphoshikimate in the cytosol. ATP:shikimate 3-phosphotransferase (EC 2.7.1.71), no gene assigned. KEGG R02412.
- Phosphoenolpyruvate + 3-phosphoshikimate → Phosphate + 5-O--1-Carboxyvinyl-3-phosphoshikimate in the cytosol. Phosphoenolpyruvate:3-phosphoshikimate 5-O-(1-carboxyvinyl)-transferase (EC 2.5.1.19), no gene assigned. KEGG R03460.
- 5-O--1-Carboxyvinyl-3-phosphoshikimate → Phosphate + Chorismate in the cytosol. 5-O-(1-Carboxyvinyl)-3-phosphoshikimate phosphate-lyase (chorismate-forming) (EC 4.2.3.5), no gene assigned. KEGG R01714.
- 3-Dehydroshikimate → H2O + Protocatechuate in the cytosol. 3-Dehydroshikimate hydro-lyase (EC 4.2.1.118), no gene assigned. KEGG R01627.